Pentose phosphate pathway in an organism or community that the file does not name
Subsystem of Ecoli_WT_Glc (lasillje/MSC-Thermo), a genome-scale metabolic model of an organism or community that the file does not name. It holds 10 reactions.
The model file names no subsystems; reactions are grouped by the subsystem or pathway that their identifiers have in BiGG, VMH, KEGG or MetaCyc, so a group may be only a fragment of its pathway.

reaction | equation | compartment | EC | gene rule | PMID
Glucose 6-phosphate dehydrogenase | D-Glucose 6-phosphate + Nicotinamide adenine dinucleotide phosphate <=> 6-phospho-D-glucono-1,5-lactone + Nicotinamide adenine dinucleotide phosphate - reduced + H+ | cytosol | 1.1.1.363, 1.1.1.49 | - | -
6-phosphogluconolactonase | 6-phospho-D-glucono-1,5-lactone + H2O <=> 6-Phospho-D-gluconate + H+ | cytosol | 3.1.1.31 | - | -
6-phosphogluconate dehydratase | 6-Phospho-D-gluconate <=> 2-Dehydro-3-deoxy-D-gluconate 6-phosphate + H2O | cytosol | 4.2.1.12 | - | -
2-dehydro-3-deoxy-phosphogluconate aldolase | 2-Dehydro-3-deoxy-D-gluconate 6-phosphate <=> Glyceraldehyde 3-phosphate + Pyruvate | cytosol | 4.1.2.14, 4.1.2.55 | - | -
Transaldolase | Glyceraldehyde 3-phosphate + Sedoheptulose 7-phosphate <=> D-Erythrose 4-phosphate + D-Fructose 6-phosphate | cytosol | 2.2.1.2 | - | -
Transketolase | D-Erythrose 4-phosphate + xu5p-D <=> D-Fructose 6-phosphate + Glyceraldehyde 3-phosphate | cytosol | 2.2.1.1 | - | -
Transketolase | Alpha-D-Ribose 5-phosphate + xu5p-D <=> Glyceraldehyde 3-phosphate + Sedoheptulose 7-phosphate | cytosol | 2.2.1.1 | - | -
Phosphogluconate dehydrogenase | 6-Phospho-D-gluconate + Nicotinamide adenine dinucleotide phosphate + H2O <=> co2tot + Nicotinamide adenine dinucleotide phosphate - reduced + ru5p-D + H+ | cytosol | 1.1.1.351, 1.1.1.44 | - | -
Ribulose 5-phosphate 3-epimerase | ru5p-D <=> xu5p-D | cytosol | 5.1.3.1 | - | -
Ribose-5-phosphate isomerase | Alpha-D-Ribose 5-phosphate <=> ru5p-D | cytosol | 5.3.1.6 | - | -